S. cerevisiae iND750 (Midnighter/pyorganism): Porphyrin and Chlorophyll Metabolism
Organism: Saccharomyces cerevisiae S288C
9 reactions and 9 genes.

1. _5-aminolevulinate synthase, EC 2.3.1.37
   Glycine + H+ + Succinyl-CoA → 5-Amino-4-oxopentanoate + CO2 + Coenzyme A  (mitochondria)
   Genes: HEM1

2. porphobilinogen synthase, EC 4.2.1.24
   2 5-Amino-4-oxopentanoate → H+ + 2 H2O + Porphobilinogen  (cytosol)
   Genes: HEM2

3. hydroxymethylbilane synthase, EC 4.3.1.8
   H2O + 4 Porphobilinogen → Hydroxymethylbilane + 4 Ammonium  (cytosol)
   Genes: HEM3

4. uroporphyrinogen-III synthase, EC 4.2.1.75
   Hydroxymethylbilane → H2O + Uroporphyrinogen III  (cytosol)
   Genes: HEM4

5. uroporphyrinogen methyltransferase, EC 2.1.1.107
   2 S-Adenosyl-L-methionine + Uroporphyrinogen III → 2 S-Adenosyl-L-homocysteine + dihydrosirohydrochlorin + H+  (cytosol)
   Genes: MET1

6. uroporphyrinogen decarboxylase (uroporphyrinogen III), EC 4.1.1.37
   4 H+ + Uroporphyrinogen III → 4 CO2 + Coproporphyrinogen III  (cytosol)
   Genes: HEM12

7. coproporphyrinogen oxidase (O2 required), EC 1.3.3.3
   Coproporphyrinogen III + 2 H+ + O2 → 2 CO2 + 2 H2O + Protoporphyrinogen IX  (cytosol)
   Genes: HEM13

8. protoporphyrinogen oxidase, mitochondrial, EC 1.3.3.4
   3 O2 + 2 Protoporphyrinogen IX → 6 H2O + 2 Protoporphyrin  (mitochondria)
   Genes: HEM14

9. Ferrochelatase, mitochondrial, EC 4.99.1.1
   Fe2+ + Protoporphyrin → 2 H+ + Protoheme  (mitochondria)
   Genes: HEM15

Genes: HEM1, HEM13, HEM15, HEM3, HEM2, HEM14, MET1, HEM4, HEM12